# Naphthalene degradation - Rhodococcus sp. WB9
KEGG pathway rhwb00626
Organism: Rhodococcus sp. WB9 (Prokaryotes > Bacteria > Actinomycetota > Rhodococcus)
Derived from the reference map by orthology, which does not show that the pathway is active here.
Class: Metabolism > Xenobiotics biodegradation and metabolism

[Reactions]
- 1-Hydroxymethylnaphthalene => 1-Naphthaldehyde. 1-Hydroxymethylnaphthalene + NAD+ <=> 1-Naphthaldehyde + NADH + H+ (R06917, EC 1.1.1.1). Catalysed by S-(hydroxymethyl)glutathione dehydrogenase / alcohol dehydrogenase: FND50_09160, FND50_24015, FND50_35095; alcohol dehydrogenase, propanol-preferring: FND50_06615, FND50_28940.
- (2-Naphthyl)methanol => 2-Naphthaldehyde. (2-Naphthyl)methanol + NAD+ <=> 2-Naphthaldehyde + NADH + H+ (R06927, EC 1.1.1.1). Catalysed by S-(hydroxymethyl)glutathione dehydrogenase / alcohol dehydrogenase: FND50_09160, FND50_24015, FND50_35095; alcohol dehydrogenase, propanol-preferring: FND50_06615, FND50_28940.
